Empty model structure (CompBtBs/COBRAxy): ['L-arginine exchange']
Organism: an organism or community that the file does not name
1 reaction.

Boundary reactions, extracellular, enters the system: argininex.